One subsystem of m9-EX_glc_e:3.72-EX_glcn_e:3.72Context_Model (extrevaro/e-merlin), a genome-scale metabolic model of Pseudomonas putida KT2440: 128 reactions and 13 genes.
The model file names no subsystems; reactions are grouped by the subsystem or pathway that their identifiers have in BiGG, VMH, KEGG or MetaCyc, so a group may be only a fragment of its pathway.

- 3 hydroxy 11Z octadecenyl CoA ⇌ H2O + Trans cis octadeca 2 11 dienoyl CoA in the cytosol. 3 hydroxyacyl CoA dehydratase  3 hydroxy  11Z  octadecenyl CoA, encoded by PP_2136 or PP_2217.
- FAD + Vaccenyl coenzyme A ⇌ FADH2 + Trans cis octadeca 2 11 dienoyl CoA in the cytosol. Acyl CoA dehydrogenase  vaccenyl CoA, encoded by PP_1893.
- S 3 hydroxy 9Z hexadecenyl CoA ⇌ H2O + (E)-hexadec-2-enoyl-CoA in the cytosol. 3 hydroxyacyl CoA dehydratase  3 hydroxy  9Z  hexadecenyl CoA, encoded by PP_2136 or PP_2217.
- FAD + Hexadecenoyl-CoA (n-C16:1CoA) ⇌ FADH2 + (E)-hexadec-2-enoyl-CoA in the cytosol. Acyl CoA dehydrogenase  cis hexadec 9 enoyl CoA, encoded by PP_1893.
- S 3 hydroxy 7Z tetradecenyl CoA ⇌ H2O + Trans cis tetradeca 2 7 dienoyl CoA in the cytosol. 3 hydroxyacyl CoA dehydratase  3 hydroxy  7Z  tetradecenyl CoA, encoded by PP_2136 or PP_2217.
- FAD + Tetradecenoyl-CoA (n-C14:1CoA) ⇌ FADH2 + Trans cis tetradeca 2 7 dienoyl CoA in the cytosol. Acyl CoA dehydrogenase  cis tetradec 7 enoyl CoA, encoded by PP_1893.
- S 3 hydroxy 5Z dodedecenyl CoA ⇌ Trans cis dodedeca 2 5 dienoyl CoA + H2O in the cytosol. 3 hydroxyacyl CoA dehydratase  3 hydroxy  5Z  dodedecenyl CoA, encoded by PP_2136 or PP_2217.
- Cis dodedec 5 enoyl CoA + FAD ⇌ Trans cis dodedeca 2 5 dienoyl CoA + FADH2 in the cytosol. Acyl CoA dehydrogenase  cis dodedec 5 enoyl CoA  C121d5, encoded by PP_1893.
- S 3 hydroxy 9Z octadecenyl CoA ⇌ H2O + Trans cis octadeca 2 9 dienoyl CoA in the cytosol. 3 hydroxyacyl CoA dehydratase  3 hydroxy  9Z  octadecenyl CoA, encoded by PP_2136 or PP_2217.
- FAD + Octadecenoyl-CoA (n-C18:1CoA) ⇌ FADH2 + Trans cis octadeca 2 9 dienoyl CoA in the cytosol. Acyl CoA dehydrogenase  acyl CoA dehydrogenase  oleicyl CoA   C181d9, encoded by PP_1893.
- S 3 hydroxy 7Z hexadecenyl CoA ⇌ H2O + Trans cis hexadeca 2 7 dienoyl CoA in the cytosol. 3 hydroxyacyl CoA dehydratase  3 hydroxy  7Z  hexadecenyl CoA, encoded by PP_2136 or PP_2217.
- FAD + Cis hexadec 7 enoyl CoA ⇌ FADH2 + Trans cis hexadeca 2 7 dienoyl CoA in the cytosol. Acyl CoA dehydrogenase  cis hexadec 7 enoyl CoA, encoded by PP_1893.
- 3-hydroxy-(5Z)-dodecenoyl-CoA ⇌ H2O + Trans cis tetradeca 2 5 dienoyl CoA in the cytosol. 3 hydroxyacyl CoA dehydratase  3 hydroxy  5Z  tetradecenyl CoA, encoded by PP_2136 or PP_2217.
- FAD + Cis tetradec 5 enoyl CoATetradecenoyl CoA n C141d5CoA ⇌ FADH2 + Trans cis tetradeca 2 5 dienoyl CoA in the cytosol. Acyl CoA dehydrogenase  cis tetradec 5 enoyl CoA, encoded by PP_1893.
- S 3 hydroxy 6Z octadecenyl CoA ⇌ H2O + Trans cis octadeca 2 6 dienoyl CoA in the cytosol. 3 hydroxyacyl CoA dehydratase  3 hydroxy  6Z  octadecenyl CoA, encoded by PP_2136 or PP_2217.
- FAD + Petroselenic coenzyme A ⇌ FADH2 + Trans cis octadeca 2 6 dienoyl CoA in the cytosol. Acyl CoA dehydrogenase  petroselenyl CoA, encoded by PP_1893.
- S 3 hydroxy 4Z hexadecenyl CoA ⇌ H2O + Trans cis hexadeca 2 4 dienoyl CoA in the cytosol. 3 hydroxyacyl CoA dehydratase  3 hydroxy  4Z  hexadecenyl CoA, encoded by PP_2136 or PP_2217.
- FAD + Cis hexadec 4 enoyl CoA ⇌ FADH2 + Trans cis hexadeca 2 4 dienoyl CoA in the cytosol. Acyl CoA dehydrogenase  cis hexadec 4 enoyl CoA, encoded by PP_1893.
- S 3 hydroxy 9Z 12Z octadecedienyl CoA ⇌ Trans cis cis octadeca 2 9 12 trienoyl CoA + H2O in the cytosol. 3 hydroxyacyl CoA dehydratase  3 hydroxy  9Z 12Z  octadec dienyl CoA, encoded by PP_2136 or PP_2217.
- FAD + Linoleic coenzyme A ⇌ FADH2 + Trans cis cis octadeca 2 9 12 trienoyl CoA in the cytosol. Acyl CoA dehydrogenase  linoleic coenzyme A, encoded by PP_1893.
- 3-hydroxy-(7Z,10Z)-hexadecadienoyl-CoA ⇌ H2O + Trans cis cis hexadeca 2 7 10 trienoyl CoA in the cytosol. 3 hydroxyacyl CoA dehydratase  3 hydroxy  7Z 10Z  hexadec dienyl CoA, encoded by PP_2136 or PP_2217.
- FAD + Cis cis hexadec 7 10 dienoyl CoA ⇌ FADH2 + Trans cis cis hexadeca 2 7 10 trienoyl CoA in the cytosol. Acyl CoA dehydrogenase  cis cis hexadec 7 10 dienoyl CoA, encoded by PP_1893.
- S 3 hydroxy 5Z 8Z tetradecedienyl CoA ⇌ H2O + Trans cis cis tetradec 2 5 8 trienoyl CoA in the cytosol. 3 hydroxyacyl CoA dehydratase  3 hydroxy  5Z 8Z  tetradec dienyl CoA, encoded by PP_2136 or PP_2217.
- FAD + Cis cis tetradec 5 8 dienoyl CoA ⇌ FADH2 + Trans cis cis tetradec 2 5 8 trienoyl CoA in the cytosol. Acyl CoA dehydrogenase  cis cis tetradec 5 8 dienoyl CoA, encoded by PP_1893.
- S 3 hydroxy 6Z dodedecenyl CoA ⇌ Trans cis dodedec 2 6 dienoyl CoA + H2O in the cytosol. 3 hydroxyacyl CoA dehydratase  3 hydroxy  6Z  dodedecenyl CoA, encoded by PP_2136 or PP_2217.
- 3 Hydroxy 4Z decenoyl CoA ⇌ 2 trans 4 cis decadienoyl CoA + H2O in the cytosol. 3 hydroxyacyl CoA dehydratase  3 hydroxy  4Z  decenyl CoA, encoded by PP_2136 or PP_2217.
- 2 trans 4 cis decadienoyl CoA + H+ + NADPH → Trans-Dec-2-enoyl-CoA + NADP+ in the cytosol. 2 4 dienoyl CoA reductase, encoded by PP_2008.
- 4 cis decenoyl CoA + FAD ⇌ 2 trans 4 cis decadienoyl CoA + FADH2 in the cytosol. Acyl CoA dehydrogenase  4 cis decenoyl CoA, encoded by PP_1893.
- ATP C10H12N5O13P3 + CoA + Decanoate (n-C10:0) → AMP C10H12N5O7P + Decanoyl-CoA (n-C10:0CoA) + Diphosphate in the cytosol. Butyrate Coenzyme A Ligase, encoded by PP_4549 or PP_4550.
- ATP C10H12N5O13P3 + CoA + Dodecanoate (n-C12:0) → AMP C10H12N5O7P + Dodecanoyl-CoA (n-C12:0CoA) + Diphosphate in the cytosol. Long-Chain-Fatty-Acid Coenzyme A Ligase, encoded by PP_4549 or PP_4550.
- ATP C10H12N5O13P3 + CoA + Tetradecenoate (n-C14:1) → AMP C10H12N5O7P + Diphosphate + Tetradecenoyl-CoA (n-C14:1CoA) in the cytosol. Fatty acid  CoA ligase  tetradecenoate (EC 6.2.1.3), encoded by PP_4549 or PP_4550.
- ATP C10H12N5O13P3 [cytosol] + CoA [cytosol] + H+ [periplasm] + Vaccenic acid [periplasm] → AMP C10H12N5O7P [cytosol] + H+ [cytosol] + Diphosphate [cytosol] + Vaccenyl coenzyme A [cytosol]. Fatty acid CoA ligase  octadecenoate transport via vectoral Co A coupling, encoded by PP_2213 or PP_4549 or PP_4550.
- H2O + Vaccenyl coenzyme A → CoA + H+ + Vaccenic acid in the cytosol. Palmitoyl Coenzyme A Hydrolase, encoded by PP_4762.
- ATP C10H12N5O13P3 [cytosol] + CoA [cytosol] + H+ [periplasm] + Petroselaidic acid [periplasm] → AMP C10H12N5O7P [cytosol] + H+ [cytosol] + Diphosphate [cytosol] + Petroselenic coenzyme A [cytosol]. Fatty acid CoA ligase  petroselenic acid transport via vectoral Co A coupling, encoded by PP_2213 or PP_4549 or PP_4550.
- ATP C10H12N5O13P3 [cytosol] + CoA [cytosol] + H+ [periplasm] + Linoleic acid (all cis C18:2) n-6 [periplasm] → AMP C10H12N5O7P [cytosol] + H+ [cytosol] + Linoleic coenzyme A [cytosol] + Diphosphate [cytosol]. Fatty acid CoA ligase  linoleic acid transport via vectoral Co A coupling, encoded by PP_2213 or PP_4549 or PP_4550.
- H2O + Linoleic coenzyme A → CoA + H+ + Linoleic acid (all cis C18:2) n-6 in the cytosol. Linoleoyl-CoA hydrolase (18:2(9Z,12Z)) (EC 3.1.2, 3.1.2.2), encoded by PP_4762.
- ATP C10H12N5O13P3 + CoA + Hexanoate (n-C6:0) → AMP C10H12N5O7P + Hexanoyl-CoA (n-C6:0CoA) + Diphosphate in the cytosol. Fatty acid  CoA ligase  hexanoate, encoded by PP_4549 or PP_4550.
- ATP C10H12N5O13P3 [cytosol] + CoA [cytosol] + H+ [periplasm] + Heptanoate [periplasm] → AMP C10H12N5O7P [cytosol] + H+ [cytosol] + Heptanoyl-COA [cytosol] + Diphosphate [cytosol]. Fatty acid  CoA ligase  heptanoate transport via vectoral Co A coupling, encoded by PP_2213 or PP_4549 or PP_4550.
- H2O + Heptanoyl-COA → CoA + H+ + Heptanoate in the cytosol. Fatty acid CoA thioesterase  heptanoate, encoded by PP_4762.
- ATP C10H12N5O13P3 + CoA + Heptanoate → AMP C10H12N5O7P + Heptanoyl-COA + Diphosphate in the cytosol. Acyl-CoA synthetase (7:0), encoded by PP_4549 or PP_4550.
- FAD + Heptanoyl-COA ⇌ FADH2 + Hep 2 enoyl CoA in the cytosol. Acyl CoA dehydrogenase  heptanoyl CoA, encoded by PP_1893.
- H2O + Hep 2 enoyl CoA ⇌ 3 Hydroxyheptanoyl CoA in the cytosol. 3 hydroxyacyl CoA dehydratase  3 hydroxyheptanoyl CoA, encoded by PP_2136 or PP_2217.
- 3 Hydroxyheptanoyl CoA + NAD+ → 3 oxoheptanoyl CoA + H+ + NADH in the cytosol. 3 hydroxyacyl CoA dehydrogenase   3 oxoheptaryl CoA, encoded by PP_2136 or PP_2214.
- 3 oxoheptanoyl CoA + CoA → Acetyl-CoA + Pentanoyl-CoA in the cytosol. Acetyl CoA C acyltransferase  3 oxoheptaryl CoA, encoded by PP_2137 or PP_2215.
- H2O + Pentanoyl-CoA → CoA + H+ + Pentanoate in the cytosol. Fatty acid CoA thioesterase  pentanoate, encoded by PP_4762.
- ATP C10H12N5O13P3 + CoA + Pentanoate → AMP C10H12N5O7P + Diphosphate + Pentanoyl-CoA in the cytosol. Fatty acid  CoA ligase  pentanoate, encoded by PP_4549 or PP_4550.
- ATP C10H12N5O13P3 [cytosol] + CoA [cytosol] + H+ [periplasm] + Nonanoate C9H17O2 [periplasm] → AMP C10H12N5O7P [cytosol] + H+ [cytosol] + Nonanoyl CoA [cytosol] + Diphosphate [cytosol]. Fatty acid  CoA ligase  nonanoic acid transport via vectoral Co A coupling, encoded by PP_2213 or PP_4549 or PP_4550.
- H2O + Nonanoyl CoA → CoA + H+ + Nonanoate C9H17O2 in the cytosol. Fatty acid CoA thioesterase  nonanoate, encoded by PP_4762.
- ATP C10H12N5O13P3 + CoA + Nonanoate C9H17O2 → AMP C10H12N5O7P + Nonanoyl CoA + Diphosphate in the cytosol. Fatty acid  CoA ligase  nonanoic acid, encoded by PP_4549 or PP_4550.
- FAD + Nonanoyl CoA ⇌ FADH2 + Nona 2 enoyl CoA in the cytosol. Acyl CoA dehydrogenase  nonanoyl CoA, encoded by PP_1893.
- H2O + Nona 2 enoyl CoA ⇌ 3 Hydroxynonanoyl CoA in the cytosol. 3 hydroxyacyl CoA dehydratase  3 hydroxynonanoyl CoA, encoded by PP_2136 or PP_2217.
- 3 Hydroxynonanoyl CoA + NAD+ → 3 Oxononanoyl CoA + H+ + NADH in the cytosol. 3 hydroxyacyl CoA dehydrogenase  3 oxononaryl CoA, encoded by PP_2136 or PP_2214.
- 3 Oxononanoyl CoA + CoA → Acetyl-CoA + Heptanoyl-COA in the cytosol. Acetyl CoA C acyltransferase  3 oxononaryl CoA, encoded by PP_2137 or PP_2215.
- ATP C10H12N5O13P3 [cytosol] + CoA [cytosol] + H+ [periplasm] + 10 Phenyldecanoic acid [periplasm] → AMP C10H12N5O7P [cytosol] + H+ [cytosol] + Phenyl Decanoyl CoA Phe C100CoA [cytosol] + Diphosphate [cytosol]. Fatty acid  CoA ligase  Phenyl decanoate transport via vectoral Co A coupling, encoded by PP_2213 or PP_4549 or PP_4550.
- FAD + Phenyl Decanoyl CoA Phe C100CoA ⇌ FADH2 + Phenyl deca 2 enoyl CoA in the cytosol. Acyl CoA dehydrogenase  Phenyldecanoyl CoA, encoded by PP_0368 or PP_1893.
- H2O + Phenyl deca 2 enoyl CoA ⇌ 3 Hydroxyphenyldecanoyl CoA in the cytosol. 3 hydroxyacyl CoA dehydratase  3 hydroxyphenyldecanoyl CoA, encoded by PP_2136 or PP_2217.
- ATP C10H12N5O13P3 [cytosol] + CoA [cytosol] + H+ [periplasm] + 5 phenylvaleric acid [periplasm] → AMP C10H12N5O7P [cytosol] + H+ [cytosol] + Diphosphate [cytosol] + Phenyl Pentanoyl CoA Phe C50CoA [cytosol]. Fatty acid  CoA ligase  Phenyl pentanoate transport via vectoral Co A coupling, encoded by PP_2213 or PP_4549 or PP_4550.
- FAD + Phenyl Pentanoyl CoA Phe C50CoA ⇌ FADH2 + Phenyl pent 2 enoyl CoA in the cytosol. Acyl CoA dehydrogenase  Phenylpentanoyl CoA, encoded by PP_0368 or PP_1893.
- H2O + Phenyl pent 2 enoyl CoA ⇌ 3 Hydroxyphenylpentanoyl CoA in the cytosol. 3 hydroxyacyl CoA dehydratase  3 hydroxyphenylpentanoyl CoA, encoded by PP_2136 or PP_2217.
- ATP C10H12N5O13P3 [cytosol] + CoA [cytosol] + H+ [periplasm] + 6 Phenylhexanoic acid [periplasm] → AMP C10H12N5O7P [cytosol] + H+ [cytosol] + Phenyl Hexanoyl CoA Phe C160CoA [cytosol] + Diphosphate [cytosol]. Fatty acid  CoA ligase  Phenyl hexanoate transport via vectoral Co A coupling, encoded by PP_2213 or PP_4549 or PP_4550.
- FAD + Phenyl Hexanoyl CoA Phe C160CoA ⇌ FADH2 + Phenyl hexa 2 enoyl CoA in the cytosol. Acyl CoA dehydrogenase  Phenylhexanoyl CoA, encoded by PP_0368 or PP_1893.
- H2O + Phenyl hexa 2 enoyl CoA ⇌ 3 Hydroxyphenylhexanoyl CoA in the cytosol. 3 hydroxyacyl CoA dehydratase  3 hydroxyphenylhexanoyl CoA, encoded by PP_2136 or PP_2217.
- ATP C10H12N5O13P3 [cytosol] + CoA [cytosol] + H+ [periplasm] + 7 Phenylheptanoic acid [periplasm] → AMP C10H12N5O7P [cytosol] + H+ [cytosol] + Phenyl Heptanoyl CoA Phe C70CoA [cytosol] + Diphosphate [cytosol]. Fatty acid  CoA ligase  Phenyl heptanoate transport via vectoral Co A coupling, encoded by PP_2213 or PP_4549 or PP_4550.
- FAD + Phenyl Heptanoyl CoA Phe C70CoA ⇌ FADH2 + Phenyl hepta 2 enoyl CoA in the cytosol. Acyl CoA dehydrogenase  Phenylheptanoyl CoA, encoded by PP_0368 or PP_1893.
- H2O + Phenyl hepta 2 enoyl CoA ⇌ 3 Hydroxyphenylheptanoyl CoA in the cytosol. 3 hydroxyacyl CoA dehydratase  3 hydroxyphenylheptanoyl CoA, encoded by PP_2136 or PP_2217.
- ATP C10H12N5O13P3 [cytosol] + CoA [cytosol] + H+ [periplasm] + 8 Phenyloctanoic acid [periplasm] → AMP C10H12N5O7P [cytosol] + H+ [cytosol] + Phenyl Octanoyl CoA Phe C80CoA [cytosol] + Diphosphate [cytosol]. Fatty acid  CoA ligase  Phenyl octanoate transport via vectoral Co A coupling, encoded by PP_2213 or PP_4549 or PP_4550.
- FAD + Phenyl Octanoyl CoA Phe C80CoA ⇌ FADH2 + Phenyl octa 2 enoyl CoA in the cytosol. Acyl CoA dehydrogenase  Phenyloctanoyl CoA, encoded by PP_0368 or PP_1893.
- H2O + Phenyl octa 2 enoyl CoA ⇌ 3 Hydroxyphenyloctanoyl CoA in the cytosol. 3 hydroxyacyl CoA dehydratase  3 hydroxyphenyloctanoyl CoA, encoded by PP_2136 or PP_2217.
- ATP C10H12N5O13P3 [cytosol] + CoA [cytosol] + H+ [periplasm] + 9 Phenylnonanoic acid [periplasm] → AMP C10H12N5O7P [cytosol] + H+ [cytosol] + Phenyl nonanoyl CoA Phe C90CoA [cytosol] + Diphosphate [cytosol]. Fatty acid  CoA ligase  Phenyl nonanoate transport via vectoral Co A coupling, encoded by PP_2213 or PP_4549 or PP_4550.
- FAD + Phenyl nonanoyl CoA Phe C90CoA ⇌ FADH2 + Phenyl nona 2 enoyl CoA in the cytosol. Acyl CoA dehydrogenase  Phenylnonanoyl CoA, encoded by PP_0368 or PP_1893.
- H2O + Phenyl nona 2 enoyl CoA ⇌ 3 Hydroxyphenylnonanoyl CoA in the cytosol. 3 hydroxyacyl CoA dehydratase  3 hydroxyphenylnonanoyl CoA, encoded by PP_2136 or PP_2217.
- 6 acetylthiohexanoic acid [periplasm] + ATP C10H12N5O13P3 [cytosol] + CoA [cytosol] + H+ [periplasm] → 6 Acetylthiohexanoyl CoA [cytosol] + AMP C10H12N5O7P [cytosol] + H+ [cytosol] + Diphosphate [cytosol]. Fatty acid  CoA ligase  6 acetylthiohexanoate transport via vectoral Co A coupling, encoded by PP_2213 or PP_4549 or PP_4550.
- 6 Acetylthiohexanoyl CoA + FAD ⇌ 6 acetylthiohex 2 enoyl CoA + FADH2 in the cytosol. Acyl CoA dehydrogenase  6 acetylthiohexanoyl CoA, encoded by PP_1893.
- 6 acetylthiohex 2 enoyl CoA + H2O ⇌ 3 Hydroxy 6 acetylthiohexanoyl CoA in the cytosol. 3 hydroxyacyl CoA dehydratase  3 hydroxy 6 acetylthiohexanoyl CoA, encoded by PP_2136 or PP_2217.
- 3 Hydroxy 6 acetylthiohexanoyl CoA + NAD+ → 3 Oxo 6 acetylthiohexanoyl CoA + H+ + NADH in the cytosol. 3 hydroxyacyl CoA dehydrogenase  3 oxo 6acetylthiohexanoyl CoA, encoded by PP_2136 or PP_2214.
- 3 Oxo 6 acetylthiohexanoyl CoA + CoA → 4 Acetylthiobutanoyl CoA + Acetyl-CoA in the cytosol. Acetyl CoA C acyltransferase  3 oxo 6 acetylthiohexanoyl CoA, encoded by PP_2137 or PP_2215.
- 4 Acetylthiobutanoyl CoA + FAD ⇌ 4 acetylthiobut 2 enoyl CoA + FADH2 in the cytosol. Acyl CoA dehydrogenase  4 acetylthiobutanoyl CoA, encoded by PP_1893.
- 4 acetylthiobut 2 enoyl CoA + H2O ⇌ 3 Hydroxy 4 acetylthiobutanyl CoA in the cytosol. 3 hydroxyacyl CoA dehydratase  3 hydroxy 4 acetylthiobutanoyl CoA, encoded by PP_2136 or PP_2217.
- 3 hydroxy 11Z octadecenyl CoA + NAD+ → 3 oxo 11Z octadecenyl CoA + H+ + NADH in the cytosol. 3 hydroxyacyl CoA dehydrogenase  3 oxo  11Z  octadecenyl CoA, encoded by PP_2136 or PP_2214.
- 3 oxo 11Z octadecenyl CoA + CoA → Acetyl-CoA + Hexadecenoyl-CoA (n-C16:1CoA) in the cytosol. Acetyl CoA C acyltransferase  cis hexadec 9 enoyl CoA, encoded by PP_2137 or PP_2215.
- S 3 hydroxy 9Z hexadecenyl CoA + NAD+ → 3 oxo 9Z hexadecenyl CoA + H+ + NADH in the cytosol. 3 hydroxyacyl CoA dehydrogenase  3 oxo  9Z  hexadecenyl CoA, encoded by PP_2136 or PP_2214.
- 3 oxo 9Z hexadecenyl CoA + CoA → Acetyl-CoA + Tetradecenoyl-CoA (n-C14:1CoA) in the cytosol. Acetyl CoA C acyltransferase  cis tetradec 7 enoyl CoA, encoded by PP_2137 or PP_2215.
- S 3 hydroxy 7Z tetradecenyl CoA + NAD+ → 3 oxo 7Z tetradecenyl CoA + H+ + NADH in the cytosol. 3 hydroxyacyl CoA dehydrogenase  3 oxo  7Z  tetradecenyl CoA, encoded by PP_2136 or PP_2214.
- 3 oxo 7Z tetradecenyl CoA + CoA → Acetyl-CoA + Cis dodedec 5 enoyl CoA in the cytosol. Acetyl CoA C acyltransferase  cis dodedec 5 enoyl CoA  C121d5, encoded by PP_2137 or PP_2215.
- S 3 hydroxy 5Z dodedecenyl CoA + NAD+ → 3 oxo 5Z dodedecenyl CoA + H+ + NADH in the cytosol. 3 hydroxyacyl CoA dehydrogenase  3 oxo  5Z  dodedecenyl CoA, encoded by PP_2136 or PP_2214.
- 3 oxo 5Z dodedecenyl CoA + CoA → Acetyl-CoA + 1-decanoyl-CoA in the cytosol. Acetyl CoA C acyltransferase  cis dec 3 enoyl CoA  C101d3, encoded by PP_2137 or PP_2215.
- S 3 hydroxy 9Z octadecenyl CoA + NAD+ → 3 oxo 9Z octadecenyl CoA + H+ + NADH in the cytosol. 3 hydroxyacyl CoA dehydrogenase  3 oxo  9Z  octadecenyl CoA, encoded by PP_2136 or PP_2214.
- 3 oxo 9Z octadecenyl CoA + CoA → Acetyl-CoA + Cis hexadec 7 enoyl CoA in the cytosol. Acetyl CoA C acyltransferase  cis hexadec 7 enoyl CoA, encoded by PP_2137 or PP_2215.
- S 3 hydroxy 7Z hexadecenyl CoA + NAD+ → 3 oxo 7Z hexadecenyl CoA + H+ + NADH in the cytosol. 3 hydroxyacyl CoA dehydrogenase  3 oxo  7Z  hexadecenyl CoA, encoded by PP_2136 or PP_2214.
- 3 oxo 7Z hexadecenyl CoA + CoA → Acetyl-CoA + Cis tetradec 5 enoyl CoATetradecenoyl CoA n C141d5CoA in the cytosol. Acetyl CoA C acyltransferase  cis tetradec 5 enoyl CoA, encoded by PP_2137 or PP_2215.
- 3-hydroxy-(5Z)-dodecenoyl-CoA + NAD+ → 3 oxo 5Z tetradecenyl CoA + H+ + NADH in the cytosol. 3 hydroxyacyl CoA dehydrogenase  3 oxo  5Z  tetradecenyl CoA, encoded by PP_2136 or PP_2214.
- 3 oxo 5Z tetradecenyl CoA + CoA → Acetyl-CoA + Cis dodedec 3 enoyl CoAdodedecenoyl CoA n C121d3CoA in the cytosol. Acetyl CoA C acyltransferase  cis dodedec 3 enoyl CoA  C121d3, encoded by PP_2137 or PP_2215.
- S 3 hydroxy 6Z octadecenyl CoA + NAD+ → 3 oxo 6Z octadecenyl CoA + H+ + NADH in the cytosol. 3 hydroxyacyl CoA dehydrogenase  3 oxo  6Z  octadecenyl CoA, encoded by PP_2136 or PP_2214.
- 3 oxo 6Z octadecenyl CoA + CoA → Acetyl-CoA + Cis hexadec 4 enoyl CoA in the cytosol. Acetyl CoA C acyltransferase  cis hexadec 4 enoyl CoA, encoded by PP_2137 or PP_2215.
- S 3 hydroxy 4Z hexadecenyl CoA + NAD+ → 3 oxo 4Z hexadecenyl CoA + H+ + NADH in the cytosol. 3 hydroxyacyl CoA dehydrogenase  3 oxo  4Z  hexadecenyl CoA, encoded by PP_2136 or PP_2214.
- 3 oxo 4Z hexadecenyl CoA + CoA → Acetyl-CoA + Cis tetradec 2 enoyl CoATetradecenoyl CoA n C141 2Z CoA in the cytosol. Acetyl CoA C acyltransferase  cis tetradec 2 enoyl CoA, encoded by PP_2137 or PP_2215.
- S 3 hydroxy 9Z 12Z octadecedienyl CoA + NAD+ → 3 oxo 9Z 12Z octadec dienyl CoA + H+ + NADH in the cytosol. 3 hydroxyacyl CoA dehydrogenase  3 oxo  9Z 12Z  octadec dienyl CoA, encoded by PP_2136 or PP_2214.
- 3 oxo 9Z 12Z octadec dienyl CoA + CoA → Acetyl-CoA + Cis cis hexadec 7 10 dienoyl CoA in the cytosol. Acetyl CoA C acyltransferase  cis cis hexadec 7 10 dienoyl CoA, encoded by PP_2137 or PP_2215.
- 3-hydroxy-(7Z,10Z)-hexadecadienoyl-CoA + NAD+ → 3-oxo-(7Z,10Z)-hexadecadienoyl-CoA + H+ + NADH in the cytosol. 3 hydroxyacyl CoA dehydrogenase  3 oxo  7Z 10Z  hexadec dienyl CoA, encoded by PP_2136 or PP_2214.
- 3-oxo-(7Z,10Z)-hexadecadienoyl-CoA + CoA → Acetyl-CoA + Cis cis tetradec 5 8 dienoyl CoA in the cytosol. Acetyl CoA C acyltransferase  cis cis tetradec 5 8 dienoyl CoA, encoded by PP_2137 or PP_2215.
- S 3 hydroxy 5Z 8Z tetradecedienyl CoA + NAD+ → 3 oxo 5Z 8Z tetradec dienyl CoA + H+ + NADH in the cytosol. 3 hydroxyacyl CoA dehydrogenase  3 oxo  5Z 8Z  tetradec dienyl CoA, encoded by PP_2136 or PP_2214.
- 3 oxo 5Z 8Z tetradec dienyl CoA + CoA → Acetyl-CoA + Cis cis dodedec 3 6 dienoyl CoA in the cytosol. Acetyl CoA C acyltransferase  cis cis dodedec 3 6 dienoyl CoA, encoded by PP_2137 or PP_2215.
- S 3 hydroxy 6Z dodedecenyl CoA + NAD+ → 3 oxo 6Z dodedecenyl CoA + H+ + NADH in the cytosol. 3 hydroxyacyl CoA dehydrogenase  3 oxo  6Z  dodedecenyl CoA, encoded by PP_2136 or PP_2214.
- 3 oxo 6Z dodedecenyl CoA + CoA → Acetyl-CoA + 4 cis decenoyl CoA in the cytosol. Acetyl CoA C acyltransferase  4 cis decenoyl CoA, encoded by PP_2137 or PP_2215.
- 3 Hydroxy 4Z decenoyl CoA + NAD+ → 3 oxo 4Z decenoyl CoA + H+ + NADH in the cytosol. 3 hydroxyacyl CoA dehydrogenase  3 oxo  4Z  decenyl CoA, encoded by PP_2136 or PP_2214.
- 3 Oxophenyldecanoyl CoA + CoA → Acetyl-CoA + Phenyl Octanoyl CoA Phe C80CoA in the cytosol. Acetyl CoA C acyltransferase  3 oxophenyldecanoyl CoA, encoded by PP_2137.
- 3 Oxophenylnonanoyl CoA + CoA → Acetyl-CoA + Phenyl Heptanoyl CoA Phe C70CoA in the cytosol. Acetyl CoA C acyltransferase  3 oxophenylnonanoyl CoA, encoded by PP_2137.
- 3 Oxophenyloctanoyl CoA + CoA → Acetyl-CoA + Phenyl Hexanoyl CoA Phe C160CoA in the cytosol. Acetyl CoA C acyltransferase  3 oxophenyloctanoyl CoA, encoded by PP_2137.
- 3 Oxophenylheptanoyl CoA + CoA → Acetyl-CoA + Phenyl Pentanoyl CoA Phe C50CoA in the cytosol. Acetyl CoA C acyltransferase  3 oxophenylheptanoyl CoA, encoded by PP_2137.
- 3 Oxophenylhexanoyl CoA + CoA → Acetyl-CoA + 4 Phenyl butyryl CoA Phe C4CoA in the cytosol. Acetyl CoA C acyltransferase  3 oxophenylhexanoyl CoA, encoded by PP_2137.
- FAD + 4 Phenyl butyryl CoA Phe C4CoA ⇌ FADH2 + 4 Phenyl but 2 enoyl CoA in the cytosol. Acyl CoA dehydrogenase  Phenylbutyryl CoA, encoded by PP_0368 or PP_1893.
- H2O + 4 Phenyl but 2 enoyl CoA ⇌ 3 Hydroxyphenylbutanoyl CoA in the cytosol. 3 hydroxyacyl CoA dehydratase  3 hydroxyphenylbutyryl CoA, encoded by PP_2136 or PP_2217.
- 3 Oxophenylpentanoyl CoA + CoA → Acetyl-CoA + 3 Phenyl propionyl CoA Phe C30 CoA in the cytosol. Acetyl CoA C acyltransferase  3 oxophenylpentaoyl CoA, encoded by PP_2137.
- FAD + 3 Phenyl propionyl CoA Phe C30 CoA ⇌ Cinnamoyl CoA + FADH2 in the cytosol. Acyl CoA dehydrogenase  Phenylpropionyl CoA, encoded by PP_0368 or PP_1893.
- 3 Oxophenylbutanoyl CoA + CoA → Acetyl-CoA + Phenylacetyl-CoA in the cytosol. Acetyl CoA C acyltransferase  3 oxophenylbutyryl CoA, encoded by PP_2137.
- H2O + Triacylglycerol hexadecanoate → 1,2-Diacyl-sn-glycerol (dihexadecanoyl, n-C16:0) + H+ + Hexadecanoate (n-C16:0) in the extracellular space. Triacylglycerol lipase  extracellular hexadecanoate, encoded by PP_4854.
- 1,2-Diacyl-sn-glycerol (dihexadecanoyl, n-C16:0) + H2O → 1 Acyl sn glycerol hexadecanoate + H+ + Hexadecanoate (n-C16:0) in the extracellular space. Diacyl sn glycerol lipase  extracellular hexadecanoate, encoded by PP_4854.
- 1 Acyl sn glycerol hexadecanoate + H2O → H+ + Glycerol + Hexadecanoate (n-C16:0) in the extracellular space. Acylglycerol lipase  extracellular hexadecanoate, encoded by PP_4854.
- H2O + Triacylglycerol octadecanoate → 1,2-Diacyl-sn-glycerol (dioctadecanoyl, n-C18:0) + H+ + Octadecanoate (n-C18:0) in the extracellular space. Triacylglycerol lipase  extracellular octadecanoate, encoded by PP_4854.
- 1,2-Diacyl-sn-glycerol (dioctadecanoyl, n-C18:0) + H2O → 1 Acyl sn glycerol octadecanoate + H+ + Octadecanoate (n-C18:0) in the extracellular space. Diacyl sn glycerol lipase  extracellular octadecanoate, encoded by PP_4854.
- 1 Acyl sn glycerol octadecanoate + H2O → H+ + Glycerol + Octadecanoate (n-C18:0) in the extracellular space. Acylglycerol lipase  extracellular octadecanoate, encoded by PP_4854.
- H2O + Triacylglycerol nC181d9 → 1 2 Diacyl sn glycerol nC181d9 + H+ + Octadecenoate (n-C18:1) in the extracellular space. Triacylglycerol lipase  extracellular nC181d9, encoded by PP_4854.
- 1 2 Diacyl sn glycerol nC181d9 + H2O → 1 Acyl sn glycerol nC181d9 + H+ + Octadecenoate (n-C18:1) in the extracellular space. Diacyl sn glycerol lipase  extracellular nC181d9, encoded by PP_4854.
- 1 Acyl sn glycerol nC181d9 + H2O → H+ + Glycerol + Octadecenoate (n-C18:1) in the extracellular space. Acylglycerol lipase  extracellular nC181d9, encoded by PP_4854.
- H2O + Triacylglycerol nC182d9d12 → 1 2 Diacyl sn glycerol nC182d9d12 + H+ + Linoleic acid (all cis C18:2) n-6 in the extracellular space. Triacylglycerol lipase  extracellular nC181d9d12, encoded by PP_4854.
- 1 2 Diacyl sn glycerol nC182d9d12 + H2O → 1 Acyl sn glycerol nC182d9d12 + H+ + Linoleic acid (all cis C18:2) n-6 in the extracellular space. Diacyl sn glycerol lipase  extracellular nC181d9d12, encoded by PP_4854.
- 1 Acyl sn glycerol nC182d9d12 + H2O → H+ + Glycerol + Linoleic acid (all cis C18:2) n-6 in the extracellular space. Acylglycerol lipase  extracellular nC181d9d12, encoded by PP_4854.
- CoA + 3 Oxopentanoyl CoA → Acetyl-CoA + Propanoyl-CoA in the cytosol. 3 Oxopentanoyl CoA thiolase, encoded by PP_2137.

Genes: PP_2008, PP_1893, PP_2136, PP_2217, PP_4762, PP_4549, PP_4550, PP_2213, PP_2214, PP_2137, PP_2215, PP_4854, PP_0368

Subsystem: Fatty Acid Metabolism